A KEGG organism pathway
Organism: Cobetia sp. cqz5-12 (Prokaryotes > Bacteria > other Gammaproteobacteria > Cobetia)
The steps and any description are KEGG's general ones. This genome's genes are matched to them by orthology.
Only part of this genome's gene assignments is listed here.

## Reactions
  Trinitrotoluene => 4-Hydroxylamino-2,6-dinitrotoluene. Trinitrotoluene + 2 NADPH + 2 H+ <=> 4-Hydroxylamino-2,6-dinitrotoluene + 2 NADP+ + H2O (R08014, EC 1.-.-.-). Catalysed by nitroreductase / dihydropteridine reductase: nfsB (F8A90_08330); N-ethylmaleimide reductase: F8A90_00930.
  Trinitrotoluene => 4-Hydroxylamino-2,6-dinitrotoluene. Trinitrotoluene + 2 NADH + 2 H+ <=> 4-Hydroxylamino-2,6-dinitrotoluene + 2 NAD+ + H2O (R08017, EC 1.-.-.-). Catalysed by nitroreductase / dihydropteridine reductase: nfsB; N-ethylmaleimide reductase: F8A90_00930.
  Trinitrotoluene => 2-Hydroxylamino-4,6-dinitrotoluene. Trinitrotoluene + 2 NADH + 2 H+ <=> 2-Hydroxylamino-4,6-dinitrotoluene + 2 NAD+ + H2O (R08042, EC 1.-.-.-). Catalysed by nitroreductase / dihydropteridine reductase: nfsB; N-ethylmaleimide reductase: F8A90_00930.

The pathway described above: Nitrotoluene degradation - Cobetia sp. cqz5-12
KEGG pathway cobc00633
Class: Metabolism > Xenobiotics biodegradation and metabolism
